One subsystem of iNpar (maureencarey/paradigm), a genome-scale metabolic model of an organism or community that the file does not name: 6 reactions and 1 gene.
The model file names no subsystems; reactions are grouped by the subsystem or pathway that their identifiers have in BiGG, VMH, KEGG or MetaCyc, so a group may be only a fragment of its pathway.

- ATP + H2O + L-Methionine → S-Adenosyl-L-methionine + Phosphate + Diphosphate in the cytoplasm. Methionine adenosyltransferase (EC 2.5.1.6), no gene assigned.
- S-Adenosyl-L-methionine + 2 3 Carboxy 3 aminopropyl L histidine → S-Adenosyl-L-homocysteine + 2 3 Carboxy 3 methylammonio propyl L histidine + H+ in the cytoplasm. Diphthine synthase (EC 2.1.1.98), no gene assigned.
- S-Adenosyl-L-homocysteine + H2O → Adenosine + L-Homocysteine in the cytoplasm. Adenosylhomocysteinase (EC 3.3.1.1), no gene assigned.
- S-Adenosyl-L-methionine + DNA cytosine → S-Adenosyl-L-homocysteine + DNA 5-methylcytosine + H+ in the cytoplasm. DNA (cytosine-5-)-methyltransferase (EC 2.1.1.37), encoded by NEQG_01035.
- Hydrogen sulfide + O-Succinyl-L-homoserine → L-Homocysteine + Succinate in the cytoplasm. O succinylhomoserine lyase  H2S (EC 2.5.1.-, 2.5.1.48), no gene assigned.
- ATP + H2O + L-Methionine → S-Adenosyl-L-methionine + H+ + Phosphate + Diphosphate in the cytoplasm. Methionine adenosyltransferase, mitochondria (EC 2.5.1.6), no gene assigned.

Subsystem: Methionine Metabolism